Glycine, serine, alanine, and threonine metabolism in Prevotella bryantii B14
Subsystem of AGORA 1.03 Prevotella bryantii B14, a genome-scale metabolic model of Prevotella bryantii B14. It holds 12 reactions and 13 genes.

1. aspartate kinase, irreversible
   L-aspartate(1-) + ATP => 4-Phospho-L-aspartate + ADP  (cytosol)
   Genes: 752555.5.peg.2003 or 752555.5.peg.2190

2. aspartate-semialdehyde dehydrogenase, EC 1.2.1.11
   L-Aspartate 4-semialdehyde + NADP+ + phosphate <=> 4-Phospho-L-aspartate + H+ + NADPH  (cytosol)
   Genes: 752555.5.peg.2460

3. homoserine dehydrogenase (NADH)
   L-homoserine + NAD+ <=> L-Aspartate 4-semialdehyde + H+ + NADH  (cytosol)
   Genes: 752555.5.peg.2190

4. homoserine dehydrogenase (NADPH), EC 1.1.1.3
   L-homoserine + NADP+ <=> L-Aspartate 4-semialdehyde + H+ + NADPH  (cytosol)
   Genes: 752555.5.peg.2190

5. homoserine kinase, EC 2.7.1.39
   ATP + L-homoserine => ADP + H+ + O-phosphonato-L-homoserine(2-)  (cytosol)
   Genes: 752555.5.peg.2189

6. Threonine Synthase, EC 4.2.3.1
   H2O + O-phosphonato-L-homoserine(2-) => phosphate + L-threonine  (cytosol)
   Genes: 752555.5.peg.2188

7. Threonine aldolase
   L-threonine => acetaldehyde + Glycine  (cytosol)
   Genes: 752555.5.peg.279

8. Glycine Hydroxymethyltransferase, Reversible, EC 2.1.2.1
   L-serine + 5,6,7,8-Tetrahydrofolate <=> Glycine + H2O + 5,10-Methylenetetrahydrofolate  (cytosol)
   Genes: 752555.5.peg.1476

9. L-Threonine Deaminase, EC 4.3.1.19
   L-threonine => 2-Oxobutanoate + Ammonium  (cytosol)
   Genes: 752555.5.peg.2454

10. 3-Phospho-D-glycerateNAD+ 2-oxidoreductase
   3-Phospho-D-glycerate + NAD+ <=> 3-phosphonatooxypyruvate(3-) + H+ + NADH  (cytosol)
   Genes: 752555.5.peg.1341 or 752555.5.peg.1407

11. Phosphoserine Transaminase, EC 2.6.1.52
   3-phosphonatooxypyruvate(3-) + L-glutamate(1-) => 2-Oxoglutarate + O-Phospho-L-serine  (cytosol)
   Genes: 752555.5.peg.1342

12. Phosphoserine Phosphatase (L-Serine), EC 3.1.3.3
   H2O + O-Phospho-L-serine => phosphate + L-serine  (cytosol)
   Genes: 752555.5.peg.240 or 752555.5.peg.367

Genes: 752555.5.peg.2460, 752555.5.peg.2003, 752555.5.peg.2190, 752555.5.peg.1476, 752555.5.peg.2189, 752555.5.peg.1341, 752555.5.peg.1407, 752555.5.peg.1342, 752555.5.peg.240, 752555.5.peg.367, 752555.5.peg.279, 752555.5.peg.2454, 752555.5.peg.2188